AGORA2 Escherichia coli 0 1288, a genome-scale metabolic model of Escherichia coli 0 1288: subsystems with one or two reactions

Zeatin biosynthesis
1. 2-Isopentenyl-diphosphate:ATP delta2-isopentenyltransferase
   ATP + Dimethylallyl diphosphate + H+ <=> Isopentenyladenosine-5-triphosphate + Diphosphate  (cytosol)
   Genes: WP_000764731.1 or BC06_RS06645
2. 2-Isopentenyl-diphosphate:ADP delta2-isopentenyltransferase
   ADP + Dimethylallyl diphosphate + H+ <=> Isopnetenyladenosine-5-diphosphate + Diphosphate  (cytosol)
   Genes: BC06_RS06645 or WP_000764731.1

Toluene degradation
1. (3S)-3-Hydroxyacyl-CoA:NAD+ oxidoreductase
   (Hydroxymethylphenyl)succinyl-CoA + NAD+ <=> Benzoylsuccinyl-CoA + H+ + NADH  (cytosol)
   Genes: BC06_RS10855 or BC06_RS02960
2. 4-Carboxymethyl-4-methylbut-2-en-1,4-olide methylmutase
   4-Methylmuconolactone <=> 3-Methylmuconolactone  (cytosol)
   Genes: WP_001295318.1

Carbon fixation pathways in prokaryotes
1. 3-Hydroxypropionyl-CoA hydro-lyase
   3-hydroxypropanoyl-CoA(4-) <=> H2O + acryloyl-CoA(4-)  (cytosol)
   Genes: (BC06_RS02960 or BC06_RS10855) or (WP_001069469.1 or BC06_RS13605)

Glycine, serine and threonine metabolism
1. 2-Aminobut-2-enoate aminohydrolase (spontaneous)
   2-Aminobut-2-enoate + H2O <=> 2-Oxobutanoate + Ammonium  (cytosol)
   Genes: BC06_RS12735

Atrazine degradation
1. biuret amidohydrolase
   Biuret + H2O <=> Allophanate + Ammonium  (cytosol)
   Genes: WP_000114984.1 or BC06_RS06140
2. Biuret amidohydrolase
   Biuret + H2O + H+ <=> CO2 + Ammonium + Urea  (cytosol)
   Genes: BC06_RS06140 or WP_000114984.1

Transport, extracellular
1. Benzamide diffusion extracellular to periplasm
   Benzamide [extracellular space] <=> Benzamide [periplasm]

C5-branched dibasic acid metabolism
1. (3S)-citryl-CoA oxaloacetate-lyase (acetyl-CoA-forming)
   (3S)-Citryl-CoA <=> Acetyl-CoA + H+ + Oxaloacetate  (cytosol)
   Genes: WP_000478703.1 or BC06_RS17100

Oxidative phosphorylation
1. Cytochrome c peroxidase, EC 1.11.1.5
   2 Ferrocytochrome C + Hydrogen peroxide + 2 H+ => 2 Ferricytochrome c + 2 H2O  (cytosol)
   Genes: WP_000784821.1
2. Inorganic Diphosphatase, EC 3.6.1.1
   H2O + Diphosphate => H+ + 2 phosphate  (cytosol)
   Genes: WP_000055075.1 or BC06_RS01035

Steroid metabolism
1. 3alpha,7alpha,24-trihydroxy-5beta-cholestanoyl-CoA oxidoreductase (NAD)
   25(S)-trihydroxycoprostanoyl-CoA + NAD+ <=> 3a,7a-Dihydroxy-5b-24-oxocholestanoyl-CoA + H+ + NADH  (cytosol)
   Genes: BC06_RS10855 or BC06_RS02960
2. 11-Deoxycorticosterone ketol-isomerase
   11-deoxycorticosterone <=> 20-Hydroxy-3-oxopregn-4-en-21-al  (cytosol)
   Genes: WP_000724150.1 or BC06_RS08635

Biosynthesis of siderophore group nonribosomal peptides
1. isochorismatase, EC 3.3.2.1
   H2O + Isochorismate => 2,3-Dihydro-2,3-dihydroxybenzoate + Pyruvate  (cytosol)
   Genes: BC06_RS19460
2. 2,3-dihydro-2,3-dihydroxybenzoate dehydrogenase, EC 1.3.1.28
   2,3-Dihydro-2,3-dihydroxybenzoate + NAD+ <=> 2,3-Dihydroxybenzoate + H+ + NADH  (cytosol)
   Genes: BC06_RS19455

Polyketide sugar unit biosynthesis
1. CDP-4-dehydro-3,6-dideoxy-D-glucose:NAD+ 3-oxydoreductase
   CDP-4-dehydro-3-6-dideoxy-D-glucose + H2O + NAD+ <=> CDP-4-dehydro-6-deoxy-D-glucose + H+ + NADH  (cytosol)
   Genes: WP_000667064.1
2. CDP-4-dehydro-3,6-dideoxy-D-glucose:NADP+ 3-oxydoreductase
   CDP-4-dehydro-3-6-dideoxy-D-glucose + H2O + NADP+ <=> CDP-4-dehydro-6-deoxy-D-glucose + H+ + NADPH  (cytosol)
   Genes: WP_000667064.1

Nicotine degradation
1. 2,3-Dimethylmalate pyruvate-lyase
   2,3-Dimethylmalate <=> Propionate + Pyruvate  (cytosol)
   Genes: WP_000639996.1

Primary amine metabolism
1. NADH:trimethylamine-N-oxide oxidoreductase, irreversible
   FAD + H2O + trimethylamine => FADH2 + H+ + Trimethylamine N-oxide  (cytosol)
   Genes: BC06_RS17760 or BC06_RS12945
2. NADH:trimethylamine-N-oxide oxidorductase, irreversible
   2 H+ + NADH + Trimethylamine N-oxide => H2O + NAD+ + trimethylamine  (cytosol)
   Genes: BC06_RS12945 or BC06_RS17760

Diterpenoid biosynthesis
1. (Gibberellin-9),2-oxoglutarate:oxygen oxidoreductase (3beta-hydroxylating)
   2-Oxoglutarate + Gibberellin A9 + O2 <=> CO2 + Gibberellin A4 + Succinate  (cytosol)
   Genes: WP_000004049.1
2. (Gibberellin-20),2-oxoglutarate:oxygen oxidoreductase (3beta-hydroxylating)
   2-Oxoglutarate + Gibberellin 20 + O2 => CO2 + Gibberellin 1 + Succinate  (cytosol)
   Genes: WP_000004049.1

Heparan sulfate degradation
1. B-galactosidase (Lactulose)
   H2O + Lactulose => D-Fructose + D-Galactose  (cytosol)
   Genes: 1005442.3.346_12.peg

tRNA Charging
1. glutamyl-tRNA reductase, EC 1.2.1.70
   L-Glutamyl-tRNA(Glu) + H+ + NADPH => L-Glutamate 1-semialdehyde + NADP+ + tRNA (Glu)  (cytosol)
   Genes: BC06_RS16585 or WP_000173200.1
2. Glutamyl-tRNA synthetase, EC 6.1.1.17
   ATP + L-glutamate + tRNA (Glu) => AMP + L-Glutamyl-tRNA(Glu) + Diphosphate  (cytosol)
   Genes: BC06_RS10635

Glycosphingolipid metabolism
1. Beta-Galactosidase, EC 3.2.1.23
   gibberellin A1(1-) + H2O => GA2 + D-Galactose  (cytosol)
   Genes: BC06_RS20685

Arachidonic acid metabolism
1. Glutathione Peroxidase, EC 1.11.1.9
   5(S)-HPETE(1-) + 2 Reduced glutathione => 5(S)-HETE + Oxidized glutathione + H2O  (cytosol)
   Genes: WP_001154187.1 or BC06_RS14240

Bile acid synthesis
1. Propanoyl Coenzyme A C-Acyltransferase cytosolic
   3a,7a-Dihydroxy-5b-24-oxocholestanoyl-CoA + CoA => chenodeoxycholoyl coenzyme a + Propanoyl-CoA  (cytosol)
   Genes: BC06_RS20695 or WP_001361018.1
2. Alcohol Dehydrogenase Bile Acid Biosynthesis
   NAD+ + 5beta-cholestane-3alpha,7alpha,26-triol <=> H+ + NADH + 3alpha,7alpha-dihydroxy-5beta-cholestan-26-al  (cytosol)
   Genes: WP_000700809.1 or BC06_RS00855 or BC06_RS16215 or BC06_RS20770 or BC06_RS04480 or BC06_RS15225 or WP_000737339.1

Taurine and hypotaurine metabolism
1. 3-Sulfoalanine Carboxy-Lyase, EC 4.1.1.15, 4.1.1.29
   L-cysteate(1-) + H+ => CO2 + Taurine  (cytosol)
   Genes: WP_000978647.1 or WP_001295380.1
2. L-arginine:taurine amidinotransferase
   L-arginine + Taurine <=> Ornithine + Taurocyamine  (cytosol)
   Genes: BC06_RS10130 or BC06_RS02480 or BC06_RS18615 or WP_000130189.1 or BC06_RS22220

Histone phosphorylation
1. [Protein]-L-serine epimerase
   Protein serine <=> [Protein]-D-serine  (cytosol)
   Genes: WP_000201827.1 or BC06_RS02380
2. ATP:protein-L-histidine N(pi)-phosphotransferase
   ATP + Protein histidine => ADP + H+ + Protein N-pros-phosphohistidine  (cytosol)
   Genes: BC06_RS06950 or BC06_RS11070 or WP_000095707.1

Limonene and pinene degradation
1. cis-2-Methyl-5-isopropylhexa-2,5-dienal dehydrogenase
   cis-2-Methyl-5-isopropylhexa-2,5-dienal + H2O + NAD+ <=> cis-2-Methyl-5-isopropylhexa-2,5-dienoic acid + 2 H+ + NADH  (cytosol)
   Genes: WP_001289162.1 or WP_000799954.1 or BC06_RS05480
2. trans-2-Methyl-5-isopropylhexa-2,5-dienal dehydrogenase
   H2O + NAD+ + trans-2-Methyl-5-isopropylhexa-2,5-dienal <=> 2 H+ + NADH + trans-2-Methyl-5-isopropylhexa-2,5-dienoic acid  (cytosol)
   Genes: WP_000799954.1 or BC06_RS05480 or WP_001289162.1

Naphthalene degradation
1. Spore photoproduct lyase (EC 4.1.99.-)
   2-Methylnaphthalene + Fumarate => Naphthyl-2-methyl-succinic acid  (cytosol)
   Genes: WP_001076997.1
2. Acetyl-CoA:acetoacetyl-CoA transferase, alpha subunit (EC 2.8.3.8), EC 2.8.3.-
   Naphthyl-2-methyl-succinic acid + Succinyl-CoA <=> Naphthyl-2-methyl-succinyl-CoA + Succinate  (cytosol)
   Genes: (BC06_RS11405 or BC06_RS14325) and (BC06_RS14325 or BC06_RS11410)

D-Arginine and D-ornithine metabolism
1. Ornithine racemase
   Ornithine <=> D-ornithinium(1+)  (cytosol)
   Genes: BC06_RS10855 or BC06_RS02960

Cyanoamino acid metabolism
1. (Z)-phenylacetaldehyde-oxime hydro-lyase
   (Z)-Phenylacetaldehyde oxime <=> Benzyl cyanide + H2O  (cytosol)
   Genes: BC06_RS01940 or WP_000197840.1 or BC06_RS16685

CoA catabolism
1. (R)-Pantetheine Amidohydrolase, EC 3.5.1.92
   H2O + pantetheine => cysteaminium + (R)-Pantothenate  (cytosol)
   Genes: WP_000368492.1 or BC06_RS14085
2. ATP:Pantothenate 4-Phosphotransferase, EC 2.7.1.33
   N-[(R)-pantothenoyl]-L-cysteinate + ATP <=> N-((R)-4-Phosphopantothenoyl)-L-cysteine + ADP + H+  (cytosol)
   Genes: BC06_RS02365

Carbon fixation in photosynthetic organisms
1. Sedoheptulose 1,7-bisphosphate 1-phosphohydrolase
   H2O + Sedoheptulose 1,7-bisphosphate => phosphate + Sedoheptulose 7-phosphate  (cytosol)
   Genes: BC06_RS12250

Isoquinoline alkaloid biosynthesis
1. S-Adenosyl-L-methionine:unsaturated-phospholipid methyltransferase
   S-Adenosyl-L-methionine + Phospholipid olefinic fatty acid <=> S-Adenosyl-L-homocysteine + H+ + Phospholipid methylene fatty acid  (cytosol)
   Genes: BC06_RS03015

Selenoamino acid metabolism
1. Selenophosphate Synthase, EC 2.7.9.3
   ATP + H2O + Selenide => AMP + phosphate + Selenophosphate  (cytosol)
   Genes: BC06_RS13985 or (WP_001297658.1 or WP_000371934.1)